Organism: Mus musculus
Category: Metabolic

Summary:
A triglyceride (TG, triacylglycerol, TAG, or triacylglyceride) is an ester derived from glycerol and three fatty acids. Triglycerides are the main constituents of body fat in humans and other animals, as well as vegetable fat. They are also present in the blood to enable the bidirectional transference of adipose fat and blood glucose from the liver, and are a major component of human skin oils (Wikipedia). De novo biosynthesis of triglycerides is also known as the phosphatidic acid pathway, and it is mainly associated with the liver and adipose tissue. All membrane-localized enzymes are coloured dark green in the image. First, dihydroxyacetone phosphate (or glycerone phosphate) from glycolysis is used by the cytosolic enzyme glycerol-3-phosphate dehydrogenase [NAD(+)] to synthesize sn-glycerol 3-phosphate. Second, the mitochondrial outer membrane enzyme glycerol-3-phosphate acyltransferase esterifies an acyl-group to the sn-1 position of sn-glycerol 3-phosphate to form 1-acyl-sn-glycerol 3-phosphate (lysophosphatidic acid or LPA). The next three steps are localized to the endoplasmic reticulum membrane. The enzyme 1-acyl-sn-glycerol-3-phosphate acyltransferase converts LPA into phosphatidic acid (1,2-diacyl-sn-glycerol 3-phosphate) by esterifying an acyl-group to the sn-2 position of the glycerol backbone. Next, magnesium-dependent phosphatidate phosphatase catalyzes the conversion of phosphatidic acid into diacylglycerol. Last, the enzyme diacylglycerol O-acyltransferase synthesizes triacylglycerol from diacylglycerol and a fatty acyl-CoA.

Proteins:
Diacylglycerol O-acyltransferase 1 (Dgat1, Q9Z2A7); Glycerol-3-phosphate acyltransferase 1, mitochondrial (Gpam, Q61586); Phosphatidate phosphatase LPIN1 (Lpin1, Q91ZP3); 1-acyl-sn-glycerol-3-phosphate acyltransferase beta (Agpat2, Q8K3K7); Glycerol-3-phosphate dehydrogenase [NAD(+)], cytoplasmic (Gpd1, P13707)

Metabolites:
Coenzyme A; DG(22:0/22:1(13Z)/0:0); Dihydroxyacetone phosphate; Docosadienoyl-CoA; Docosanoyl-CoA; Erucoyl-CoA; Glycerol 3-phosphate; Hydrogen Ion; LPA(22:0/0:0); NAD; NADH; PA(22:0/22:1(13Z)); Phosphate; TG(22:0/22:1(13Z)/22:2(13Z,16Z)); Water

Reactions and transport:
1. NADH + Dihydroxyacetone phosphate + Hydrogen Ion => NAD + Glycerol 3-phosphate; catalysed by Glycerol-3-phosphate dehydrogenase [NAD(+)], cytoplasmic (Gpd1)
2. Docosanoyl-CoA + Glycerol 3-phosphate => Coenzyme A + LPA(22:0/0:0); catalysed by Glycerol-3-phosphate acyltransferase 1, mitochondrial (Gpam)
3. Transport: LPA(22:0/0:0) [Mitochondrial Outer Membrane] => LPA(22:0/0:0) [Endoplasmic Reticulum Membrane]
4. LPA(22:0/0:0) + Erucoyl-CoA => Coenzyme A + PA(22:0/22:1(13Z)); catalysed by 1-acyl-sn-glycerol-3-phosphate acyltransferase beta (Agpat2)
5. Water + PA(22:0/22:1(13Z)) => DG(22:0/22:1(13Z)/0:0) + Phosphate; catalysed by Phosphatidate phosphatase LPIN1 (Lpin1)
6. DG(22:0/22:1(13Z)/0:0) + Docosadienoyl-CoA => Coenzyme A + TG(22:0/22:1(13Z)/22:2(13Z,16Z)); catalysed by Diacylglycerol O-acyltransferase 1 (Dgat1)

Linked pathways:
Glycolysis via Dihydroxyacetone phosphate

Pathway: De Novo Triacylglycerol Biosynthesis TG(22:0/22:1(13Z)/22:2(13Z,16Z)) (SMP0068249, PW069259)